S-adenosyl-L-methionine salvage I in an organism or community that the file does not name
Subsystem of output_orthofinder_from_HS (PaulineGHG/aucomana), a genome-scale metabolic model of an organism or community that the file does not name. It holds 4 reactions and 5 genes.

- S-adenosyl-L-homocysteine + H2O => S-ribosyl-L-homocysteine + adenine in the cytosol. MTA/SAH nucleosidase, encoded by c0195.
- S-ribosyl-L-homocysteine => L-homocysteine + autoinducer 2 in the cytosol. S-Ribosylhomocysteinase (LuxS), encoded by c3244.
- 5-methyltetrahydropteroyl tri-L-glutamate + L-homocysteine => tetrahydropteroyl tri-L-glutamate + L-methionine in the cytosol. 5-methyltetrahydropteroyltriglutamate-- homocysteine S-methyltransferase, encoded by (c4751) or (c4976).
- ATP + H2O + L-methionine => S-adenosyl-L-methionine + phosphate + diphosphate in the cytosol. S-adenosylmethionine synthetase, encoded by c3528.

Genes: c0195, c4751, c4976, c3244, c3528